One subsystem of Diaphorobacter-nitroreducens (paromita98/RECONSTRUCTION-OF-GENOME-SCALE-METABOLIC-MODEL), a genome-scale metabolic model of Diaphorobacter nitroreducens: 7 reactions and 6 genes.

- Methylisocitrate ⇌ Pyruvate + Succinate in the cytosol. (2S,3R)-3-hydroxybutane-1,2,3-tricarboxylate pyruvate-lyase (succinate-forming) (EC 4.1.3.30), no gene assigned. KEGG R00409; MetaNetX MNXR101415.
- 2-Methylcitrate ⇌ Pyruvate + Succinate in the cytosol. methyisocitrate lyase, mitochondrial (EC 4.1.3.30), no gene assigned.
- ATP + CoA + Propionate → PPi + H+ + AMP + Propionyl-CoA in the cytosol. Propanoate:CoA ligase (AMP-forming) (EC 6.2.1.17), encoded by NZ_CP016278_1_1104183_1102306 or NZ_CP016278_1_2157925_2155946. KEGG R00925; MetaNetX MNXR106753.
- H2O + Oxaloacetate + Propionyl-CoA → H+ + CoA + 2-Methylcitrate in the cytosol. propanoyl-CoA:oxaloacetate C-propanoyltransferase (thioester-hydrolysing, 1-carboxyethyl-forming) (EC 2.3.3.5, 4.1.3.31), encoded by NZ_CP016278_1_615474_614311. KEGG R00931; MetaNetX MNXR101417.
- ATP + Propionate → PPi + Propionyladenylate in the cytosol. ATP:propanoate adenylyltransferase (EC 6.2.1.17), encoded by NZ_CP016278_1_1104183_1102306 or NZ_CP016278_1_2157925_2155946. KEGG R01354; MetaNetX MNXR106947.
- CoA + Propionyladenylate → H+ + AMP + Propionyl-CoA in the cytosol. Propionyladenylate:CoA propionyltransferase (EC 6.2.1.17), encoded by NZ_CP016278_1_1104183_1102306 or NZ_CP016278_1_2157925_2155946. KEGG R00926; MetaNetX MNXR106754.
- Methylisocitrate ⇌ H2O + cis-2-Methylaconitate in the cytosol. (2S,3R)-3-Hydroxybutane-1,2,3-tricarboxylate hydro-lyase (EC 4.2.1.99), encoded by NZ_CP016278_1_2074512_2071657 or NZ_CP016278_1_507949_510531 or NZ_CP016278_1_614195_611562. KEGG R04425; MetaNetX MNXR101580.

Genes: NZ_CP016278_1_1104183_1102306, NZ_CP016278_1_2157925_2155946, NZ_CP016278_1_615474_614311, NZ_CP016278_1_2074512_2071657, NZ_CP016278_1_507949_510531, NZ_CP016278_1_614195_611562

Subsystem: 2-methylcitrate cycle II